iMM904TKs (JBEI/jqmm): Fatty Acid Degradation
Organism: Saccharomyces cerevisiae S288C
42 reactions and 7 genes.

- 3-Oxodecanoyl-CoA + CoA => Acetyl-CoA + Octanoyl-CoA (n-C8:0CoA) in the peroxisome. acetyl-CoA C-acetyltransferase (octanoyl-CoA), peroxisomal (EC 2.3.1.16, 2.3.1.9), encoded by POT1.
- 3 CoA + 3 H2O + 3 NAD+ + 3 O2 + Octanoyl-CoA (n-C8:0CoA) => 4 Acetyl-CoA + 3 H+ + 3 Hydrogen peroxide + 3 NADH in the peroxisome. fatty acid oxidation (octanoyl-CoA), peroxisomal, encoded by FOX2 and POT1 and POX1.
- H2O + Octanoyl-CoA (n-C8:0CoA) => CoA + H+ + octanoate (n-C8:0) in the peroxisome. peroxisomal acyl-CoA thioesterase, encoded by TES1.
- 3-Oxododecanoyl-CoA + CoA => Acetyl-CoA + Decanoyl-CoA (n-C10:0CoA) in the peroxisome. acetyl-CoA C-acyltransferase (decanoyl-CoA), peroxisomal (EC 2.3.1.9), encoded by POT1.
- Decanoyl-CoA (n-C10:0CoA) + O2 => trans-Dec-2-enoyl-CoA + Hydrogen peroxide in the peroxisome. acyl-CoA oxidase (decanoyl-CoA), peroxisomal, encoded by POX1.
- (S)-3-Hydroxydecanoyl-CoA <=> trans-Dec-2-enoyl-CoA + H2O in the peroxisome. 3-hydroxyacyl-CoA dehydratase (3-hydroxydecanoyl-CoA), peroxisomal (EC 4.2.1.17, 4.2.1.74), encoded by FOX2.
- Decanoyl-CoA (n-C10:0CoA) + H2O => CoA + Decanoate (n-C10:0) + H+ in the peroxisome. peroxisomal acyl-CoA thioesterase (EC 3.1.2.2), encoded by TES1.
- 3-Oxotetradecanoyl-CoA + CoA => Acetyl-CoA + Dodecanoyl-CoA (n-C12:0CoA) in the peroxisome. acetyl-CoA C-acetyltransferase (dodecanoyl), peroxisomal (EC 2.3.1.16, 2.3.1.9), encoded by POT1.
- Dodecanoyl-CoA (n-C12:0CoA) + O2 => trans-Dodec-2-enoyl-CoA + Hydrogen peroxide in the peroxisome. acyl-CoA oxidase (dodecanoyl-CoA), peroxisomal, encoded by POX1.
- (S)-3-Hydroxydodecanoyl-CoA <=> trans-Dodec-2-enoyl-CoA + H2O in the peroxisome. 3-hydroxyacyl-CoA dehydratase (3-hydroxydodecanoyl-CoA), peroxisomal (EC 4.2.1.17, 4.2.1.74), encoded by FOX2.
- Dodecanoyl-CoA (n-C12:0CoA) + H2O => CoA + Dodecanoate (n-C12:0) + H+ in the peroxisome. peroxisomal acyl-CoA thioesterase (EC 3.1.2.2), encoded by TES1.
- 3-Oxohexadecanoyl-CoA + CoA => Acetyl-CoA + Tetradecanoyl-CoA (n-C14:0CoA) in the peroxisome. acetyl-CoA acyltransferase (tetradecanoyl-CoA), peroxisomal (EC 2.3.1.155, 2.3.1.16, 2.3.1.9), encoded by POT1.
- O2 + Tetradecanoyl-CoA (n-C14:0CoA) => Hydrogen peroxide + trans-Tetradec-2-enoyl-CoA in the peroxisome. acyl-CpA oxidase (tetradecanoyl-CoA), peroxisomal, encoded by POX1.
- (S)-3-Hydroxytetradecanoyl-CoA <=> H2O + trans-Tetradec-2-enoyl-CoA in the peroxisome. 3-hydroxyacyl-CoA dehydratase (3-hydroxytetradecanoyl-CoA), peroxisomal (EC 4.2.1.17, 4.2.1.74), encoded by FOX2.
- H2O + Tetradecanoyl-CoA (n-C14:0CoA) => CoA + H+ + tetradecanoate (n-C14:0) in the peroxisome. peroxisomal acyl-CoA thioesterase (EC 3.1.2.2), encoded by TES1.
- 3-Oxooctadecanoyl-CoA + CoA => Acetyl-CoA + Palmitoyl-CoA (n-C16:0CoA) in the peroxisome. acetyl-CoA acyltransferase (hexadecanoyl-CoA), peroxisomal, encoded by POT1.
- O2 + Palmitoyl-CoA (n-C16:0CoA) => Hydrogen peroxide + trans-Hexadec-2-enoyl-CoA in the peroxisome. acyl-CoA oxidase (hexadecanoyl-CoA), peroxisomal, encoded by POX1.
- (S)-3-Hydroxyhexadecanoyl-CoA <=> H2O + trans-Hexadec-2-enoyl-CoA in the peroxisome. 3-hydroxyacyl-CoA dehydratase (3-hydroxyhexadecanoyl-CoA), peroxisomal (EC 4.2.1.17, 4.2.1.74), encoded by FOX2.
- H2O + Palmitoyl-CoA (n-C16:0CoA) => CoA + H+ + Hexadecanoate (n-C16:0) in the peroxisome. peroxisomal acyl-CoA thioesterase (EC 3.1.2.2, 3.1.2.22), encoded by TES1.
- Hexacosanoyl-CoA (n-C26:0CoA) + O2 => Hydrogen peroxide + trans-Hexacos-2-enoyl-CoA in the peroxisome. acyl-CoA oxidase (hexacanoyl-CoA), peroxisomal, encoded by POX1.
- H2O + trans-Hexacos-2-enoyl-CoA <=> (S)-3-Hydroxyhexacosyl-CoA in the peroxisome. 3-hydroxyacyl-CoA dehydratase (3-hydroxyhexacosyl-CoA), peroxisomal (EC 4.2.1.17), encoded by FOX2.
- (S)-3-Hydroxyhexacosyl-CoA + NAD+ <=> 3-Oxohexacosyl-CoA + H+ + NADH in the peroxisome. 3-hydroxyacyl-CoA dehydrogenase (3-oxohexacosyl-CoA), peroxisomal (EC 1.1.1.35), encoded by FOX2.
- 3-Oxohexacosyl-CoA + CoA => Acetyl-CoA + tetracosanoyl-CoA (n-C24:0CoA) in the peroxisome. acetyl-CoA acyltransferase (tetracosanoyl-CoA), peroxisomal, encoded by POT1.
- 3 CoA + 3 H2O + 3 NAD+ + 3 O2 + tetracosanoyl-CoA (n-C24:0CoA) => 3 Acetyl-CoA + 3 H+ + 3 Hydrogen peroxide + 3 NADH + Stearoyl-CoA (n-C18:0CoA) in the peroxisome. fatty acid oxidation (tetradecansoyl-CoA), peroxisomal, encoded by FOX2 and POT1 and POX1.
- O2 + Stearoyl-CoA (n-C18:0CoA) => Hydrogen peroxide + trans-Octadec-2-enoyl-CoA in the peroxisome. acyl-CoA oxidase (octadecanoyl-CoA), peroxisomal, encoded by POX1.
- (S)-3-Hydroxyoctadecanoyl-CoA <=> H2O + trans-Octadec-2-enoyl-CoA in the peroxisome. 3-hydroxyacyl-CoA dehydratase (3-hydroxyoctadecanoyl-CoA), peroxisomal (EC 4.2.1.134, 4.2.1.17), encoded by FOX2.
- H2O + Stearoyl-CoA (n-C18:0CoA) => CoA + H+ + octadecanoate (n-C18:0) in the peroxisome. peroxisomal acyl-CoA thioesterase (EC 3.1.2.2), encoded by TES1.
- H2O + tetracosanoyl-CoA (n-C24:0CoA) => CoA + H+ + tetracosanoate (n-C24:0) in the peroxisome. peroxisomal acyl-CoA thioesterase, encoded by TES1.
- 6 CoA + 6 H2O + 6 NAD+ + NADPH + 6 O2 + Tetradecenoyl-CoA (n-C14:1CoA) => 7 Acetyl-CoA + 5 H+ + 6 Hydrogen peroxide + 6 NADH + NADP+ in the peroxisome. fatty acid oxidation, encoded by (ECI1 and FOX2 and POT1 and POX1 and SPS19) or (DCI1 and FOX2 and POT1 and POX1 and SPS19) or (DCI1 and ECI1 and FOX2 and POT1 and POX1 and SPS19).
- 6 CoA + 6 H2O + 6 NAD+ + 5 O2 + Tetradecenoyl-CoA (n-C14:1CoA) => 7 Acetyl-CoA + 6 H+ + 5 Hydrogen peroxide + 6 NADH in the peroxisome. Fatty acid oxidation, encoded by (ECI1 and FOX2 and POT1 and POX1) or (DCI1 and FOX2 and POT1 and POX1).
- 7 CoA + 7 H2O + Hexadecenoyl-CoA (n-C16:1CoA) + 7 NAD+ + NADPH + 7 O2 => 8 Acetyl-CoA + 6 H+ + 7 Hydrogen peroxide + 7 NADH + NADP+ in the peroxisome. Fatty acid oxidation, encoded by (ECI1 and FOX2 and POT1 and POX1 and SPS19) or (DCI1 and FOX2 and POT1 and POX1 and SPS19) or (DCI1 and ECI1 and FOX2 and POT1 and POX1 and SPS19).
- 7 CoA + 7 H2O + Hexadecenoyl-CoA (n-C16:1CoA) + 7 NAD+ + 6 O2 => 8 Acetyl-CoA + 7 H+ + 6 Hydrogen peroxide + 7 NADH in the peroxisome. Fatty acid oxidation, encoded by (ECI1 and FOX2 and POT1 and POX1) or (DCI1 and FOX2 and POT1 and POX1).
- 8 CoA + 8 H2O + 8 NAD+ + NADPH + 8 O2 + Octadecenoyl-CoA (n-C18:1CoA) => 9 Acetyl-CoA + 7 H+ + 8 Hydrogen peroxide + 8 NADH + NADP+ in the peroxisome. Fatty acid oxidation, encoded by (ECI1 and FOX2 and POT1 and POX1 and SPS19) or (DCI1 and FOX2 and POT1 and POX1 and SPS19) or (DCI1 and ECI1 and FOX2 and POT1 and POX1 and SPS19).
- 8 CoA + 8 H2O + 8 NAD+ + 7 O2 + Octadecenoyl-CoA (n-C18:1CoA) => 9 Acetyl-CoA + 8 H+ + 7 Hydrogen peroxide + 8 NADH in the peroxisome. Fatty acid oxidation, encoded by (ECI1 and FOX2 and POT1 and POX1) or (DCI1 and FOX2 and POT1 and POX1).
- 8 CoA + 8 H2O + 8 NAD+ + 2 NADPH + 8 O2 + Octadecynoyl-CoA (n-C18:2CoA) => 9 Acetyl-CoA + 6 H+ + 8 Hydrogen peroxide + 8 NADH + 2 NADP+ in the peroxisome. Fatty acid oxidation, encoded by (DCI1 and FOX2 and POT1 and POX1 and SPS19) or (ECI1 and FOX2 and POT1 and POX1 and SPS19) or (DCI1 and ECI1 and FOX2 and POT1 and POX1 and SPS19).
- 8 CoA + 8 H2O + 8 NAD+ + NADPH + 7 O2 + Octadecynoyl-CoA (n-C18:2CoA) => 9 Acetyl-CoA + 7 H+ + 7 Hydrogen peroxide + 8 NADH + NADP+ in the peroxisome. Fatty acid oxidation, encoded by (ECI1 and FOX2 and POT1 and POX1 and SPS19) or (DCI1 and FOX2 and POT1 and POX1 and SPS19).
- 8 CoA + 8 H2O + 8 NAD+ + 6 O2 + Octadecynoyl-CoA (n-C18:2CoA) => 9 Acetyl-CoA + 8 H+ + 6 Hydrogen peroxide + 8 NADH in the peroxisome. Fatty acid oxidation, encoded by (ECI1 and FOX2 and POT1 and POX1) or (DCI1 and FOX2 and POT1 and POX1).
- 3-Oxodecanoyl-CoA + H+ + NADH <=> (S)-3-Hydroxydecanoyl-CoA + NAD+ in the peroxisome. 3-hydroxyacyl-CoA dehydrogenase (3-oxodecanoyl-CoA), peroxisomal (EC 1.1.1.211, 1.1.1.35), encoded by FOX2.
- 3-Oxododecanoyl-CoA + H+ + NADH <=> (S)-3-Hydroxydodecanoyl-CoA + NAD+ in the peroxisome. 3-hydroxyacyl-CoA dehydrogenase (3-oxodecanoyl-CoA), peroxisomal (EC 1.1.1.211, 1.1.1.35), encoded by FOX2.
- 3-Oxotetradecanoyl-CoA + H+ + NADH <=> (S)-3-Hydroxytetradecanoyl-CoA + NAD+ in the peroxisome. 3-Hydroxyacyl-CoA dehydrogenase (3-oxotetradecanoyl-CoA), peroxisomal (EC 1.1.1.211, 1.1.1.35), encoded by FOX2.
- 3-Oxohexadecanoyl-CoA + H+ + NADH <=> (S)-3-Hydroxyhexadecanoyl-CoA + NAD+ in the peroxisome. 3-hydroxyacyl-CoA dehydrogenase (3-oxohexadecanoyl-CoA), peroxisomal (EC 1.1.1.211, 1.1.1.35), encoded by FOX2.
- 3-Oxooctadecanoyl-CoA + H+ + NADH <=> (S)-3-Hydroxyoctadecanoyl-CoA + NAD+ in the peroxisome. 3-hydroxyacyl-CoA dehydrogenase (3-oxooctadecanoyl-CoA), peroxisomal (EC 1.1.1.35), encoded by FOX2.

Genes: POT1, POX1, FOX2, ECI1, SPS19, DCI1, TES1